76859.52 (emmamglass/Bacterial_Pathogens_GENRE_Database): Monoterpenoid biosynthesis
Organism: Fusobacterium animalis
3 reactions and 1 gene.
The model file names no subsystems; reactions are grouped by the subsystem or pathway that their identifiers have in BiGG, VMH, KEGG or MetaCyc, so a group may be only a fragment of its pathway.

reaction | equation | compartment | EC | gene rule | PMID
(-)-Limonene,NADPH:oxygen oxidoreductase (6-hydroxylating) | Limonene + NADPH + O2 + H+ -> (-)-trans-Carveol + H2O + NADP | cytosol | 1.14.13.48 | ag:AAC25032 | -
Carveol Dehydrogenase | NADP + (-)-trans-Carveol <-> Carvol + NADPH + H+ | cytosol | 1.1.1.243 | ag:AAC25032 | -
(-)-Limonene,NADPH:oxygen oxidoreductase (7-hydroxylating) | NADPH + O2 + H+ + Limonene -> Perillyl alcohol + H2O + NADP | cytosol | 1.14.13.49 | ag:AAC25032 | -